Path2Models BMID000000140851: Chloroalkane and chloroalkene degradation
Organism: Bacillus amyloliquefaciens (strain FZB42)
7 reactions and 10 genes.
The model assigns no subsystems; reactions are grouped by the KEGG pathway of their KEGG reaction, so a group may be only a fragment of its pathway. Arrows are two-way because the pipeline did not curate directions.

reaction | equation | compartment | EC | gene rule | PMID
R05351 | H(+) + NADH(2-) + acetyl-CoA(4-) <-> CoA + oxirane + NAD(+) | intracellular | 1.1.1.- | RBAM_RS14415 | -
trans-3-Chloro-2-propene-1-ol:NAD+ oxidoreductase | H(+) + NADH(2-) + trans-3-Chloroallyl aldehyde <-> 3-chloroprop-2-en-1-ol + NAD(+) | intracellular | 1.1.1.1 | RBAM_RS01790 or RBAM_RS02985 or adhP | -
cis-3-chloro-2-propene-1-ol:NAD+ oxidoreductase | H(+) + NADH(2-) + cis-3-Chloroallyl aldehyde <-> cis-3-chloroprop-2-en-1-ol + NAD(+) | intracellular | 1.1.1.1 | RBAM_RS01790 or RBAM_RS02985 or adhP | -
Chloroacetaldehyde:NAD+ oxidoreductase | 2 H(+) + NADH(2-) + chloroacetate <-> chloroacetaldehyde + H2O + NAD(+) | intracellular | 1.2.1.-, 1.2.1.3 | yfmT or RBAM_RS09595 or RBAM_RS13460 or RBAM_RS18615 | -
R05237 | H2O + trans-3-Chloroallyl aldehyde <-> 2 H(+) + 3-chloroacrylate | intracellular | 1.2.1.3 | yfmT or RBAM_RS09595 or RBAM_RS13460 or RBAM_RS18615 | -
R05238 | H2O + cis-3-Chloroallyl aldehyde <-> 2 H(+) + cis-3-Chloroacrylic acid | intracellular | 1.2.1.3 | yfmT or RBAM_RS09595 or RBAM_RS13460 or RBAM_RS18615 | -
Chloroacetic acid halidohydrolase | H(+) + glycolate + Cl(-) <-> chloroacetate + H2O | intracellular | 3.8.1.10, 3.8.1.2, 3.8.1.3, 3.8.1.9 | RBAM_RS01240 or MetaCyc_GCM4_245_MONOMER | -